Reactions with no subsystem in Saccharomyces cerevisiae S288C (part 11 of 12)
Subsystem of yeast_7.6_KEGG-gene2 (Jimmy-INL/cell_cycle-metabolism_model_yeast), a genome-scale metabolic model of Saccharomyces cerevisiae S288C. It holds 2251 reactions and 700 genes.

1844. PI phospholipase B (1-18:0, 2-18:1), cell envelope
   1-phosphatidyl-1D-myo-inositol (1-18:0, 2-18:1) + H2O → H+ + oleate + 1-acylglycerophosphoinositol (18:0)  (cell envelope)
   Genes: PLB3

1845. PI 3,5-P2 phosphatase (1-18:1, 2-18:1), cell envelope
   H2O + 1-phosphatidyl-1D-myo-inositol 3,5-bisphosphate (1-18:1, 2-18:1) → phosphate + 1-phosphatidyl-1D-myo-inositol 3-phosphate (1-18:1, 2-18:1)  (cell envelope)
   Genes: INP52 or INP53

1846. PI 3-P phosphatase (1-18:1, 2-18:1), cell envelope
   H2O + 1-phosphatidyl-1D-myo-inositol 3-phosphate (1-18:1, 2-18:1) → 1-phosphatidyl-1D-myo-inositol (1-18:1, 2-18:1) + phosphate  (cell envelope)
   Genes: INP52 or INP53

1847. phosphatidylinositol 4-kinase (1-18:1, 2-18:1), cell envelope
   ATP + 1-phosphatidyl-1D-myo-inositol (1-18:1, 2-18:1) → H+ + ADP + 1-phosphatidyl-1D-myo-inositol 4-phosphate (1-18:1, 2-18:1)  (cell envelope)
   Genes: LSB6 or STT4

1848. PI 4-P 5-kinase (1-18:1, 2-18:1), cell envelope
   ATP + 1-phosphatidyl-1D-myo-inositol 4-phosphate (1-18:1, 2-18:1) → H+ + ADP + 1-phosphatidyl-1D-myo-inositol 4,5-bisphosphate (1-18:1, 2-18:1)  (cell envelope)
   Genes: MSS4

1849. PI 4,5-P2 phosphatase (1-18:1, 2-18:1), cell envelope
   1-phosphatidyl-1D-myo-inositol 4,5-bisphosphate (1-18:1, 2-18:1) + H2O → 1-phosphatidyl-1D-myo-inositol 4-phosphate (1-18:1, 2-18:1) + phosphate  (cell envelope)
   Genes: INP51 or INP52 or INP53

1850. PI 4-P phosphatase (1-18:1, 2-18:1), cell envelope
   1-phosphatidyl-1D-myo-inositol 4-phosphate (1-18:1, 2-18:1) + H2O → 1-phosphatidyl-1D-myo-inositol (1-18:1, 2-18:1) + phosphate  (cell envelope)
   Genes: INP52 or INP53

1851. PI phospholipase B (1-18:1, 2-18:1), cell envelope
   1-phosphatidyl-1D-myo-inositol (1-18:1, 2-18:1) + H2O → H+ + oleate + 1-acylglycerophosphoinositol (18:1)  (cell envelope)
   Genes: PLB3

1852. PI 3,5-P2 phosphatase (1-16:0, 2-16:1), cytoplasm
   H2O + 1-phosphatidyl-1D-myo-inositol 3,5-bisphosphate (1-16:0, 2-16:1) → phosphate + 1-phosphatidyl-1D-myo-inositol 3-phosphate (1-16:0, 2-16:1)  (cytoplasm)
   Genes: INP52 or INP53

1853. PI 3-P phosphatase (1-16:0, 2-16:1), cytoplasm
   H2O + 1-phosphatidyl-1D-myo-inositol 3-phosphate (1-16:0, 2-16:1) → phosphate + 1-phosphatidyl-1D-myo-inositol (1-16:0, 2-16:1)  (cytoplasm)
   Genes: YMR1 or INP52 or INP53

1854. isa 1-phosphatidyl-1D-myo-inositol for PI (1-16:0, 2-16:1)
   1-phosphatidyl-1D-myo-inositol (1-16:0, 2-16:1) → 0.672131 1-phosphatidyl-1D-myo-inositol  (cytoplasm)

1855. PI 3,5-P2 phosphatase (1-16:1, 2-16:1), cytoplasm
   H2O + 1-phosphatidyl-1D-myo-inositol 3,5-bisphosphate (1-16:1, 2-16:1) → phosphate + 1-phosphatidyl-1D-myo-inositol 3-phosphate (1-16:1, 2-16:1)  (cytoplasm)
   Genes: INP52 or INP53

1856. PI 3-P phosphatase (1-16:1, 2-16:1), cytoplasm
   H2O + 1-phosphatidyl-1D-myo-inositol 3-phosphate (1-16:1, 2-16:1) → phosphate + 1-phosphatidyl-1D-myo-inositol (1-16:1, 2-16:1)  (cytoplasm)
   Genes: YMR1 or INP52 or INP53

1857. isa 1-phosphatidyl-1D-myo-inositol for PI (1-16:1, 2-16:1)
   1-phosphatidyl-1D-myo-inositol (1-16:1, 2-16:1) → 0.672131 1-phosphatidyl-1D-myo-inositol  (cytoplasm)

1858. PI 3,5-P2 phosphatase (1-18:0, 2-16:1), cytoplasm
   H2O + 1-phosphatidyl-1D-myo-inositol 3,5-bisphosphate (1-18:0, 2-16:1) → phosphate + 1-phosphatidyl-1D-myo-inositol 3-phosphate (1-18:0, 2-16:1)  (cytoplasm)
   Genes: INP52 or INP53

1859. PI 3-P phosphatase (1-18:0, 2-16:1), cytoplasm
   H2O + 1-phosphatidyl-1D-myo-inositol 3-phosphate (1-18:0, 2-16:1) → phosphate + 1-phosphatidyl-1D-myo-inositol (1-18:0, 2-16:1)  (cytoplasm)
   Genes: YMR1 or INP52 or INP53

1860. isa 1-phosphatidyl-1D-myo-inositol for PI (1-18:0, 2-16:1)
   1-phosphatidyl-1D-myo-inositol (1-18:0, 2-16:1) → 0.704918 1-phosphatidyl-1D-myo-inositol  (cytoplasm)

1861. PI 3,5-P2 phosphatase (1-18:1, 2-16:1), cytoplasm
   H2O + 1-phosphatidyl-1D-myo-inositol 3,5-bisphosphate (1-18:1, 2-16:1) → phosphate + 1-phosphatidyl-1D-myo-inositol 3-phosphate (1-18:1, 2-16:1)  (cytoplasm)
   Genes: INP52 or INP53

1862. PI 3-P phosphatase (1-18:1, 2-16:1), cytoplasm
   H2O + 1-phosphatidyl-1D-myo-inositol 3-phosphate (1-18:1, 2-16:1) → phosphate + 1-phosphatidyl-1D-myo-inositol (1-18:1, 2-16:1)  (cytoplasm)
   Genes: YMR1 or INP52 or INP53

1863. isa 1-phosphatidyl-1D-myo-inositol for PI (1-18:1, 2-16:1)
   1-phosphatidyl-1D-myo-inositol (1-18:1, 2-16:1) → 0.704918 1-phosphatidyl-1D-myo-inositol  (cytoplasm)

1864. PI 3,5-P2 phosphatase (1-16:0, 2-18:1), cytoplasm
   H2O + 1-phosphatidyl-1D-myo-inositol 3,5-bisphosphate (1-16:0, 2-18:1) → phosphate + 1-phosphatidyl-1D-myo-inositol 3-phosphate (1-16:0, 2-18:1)  (cytoplasm)
   Genes: INP52 or INP53

1865. PI 3-P phosphatase (1-16:0, 2-18:1), cytoplasm
   H2O + 1-phosphatidyl-1D-myo-inositol 3-phosphate (1-16:0, 2-18:1) → phosphate + 1-phosphatidyl-1D-myo-inositol (1-16:0, 2-18:1)  (cytoplasm)
   Genes: YMR1 or INP52 or INP53

1866. isa 1-phosphatidyl-1D-myo-inositol for PI (1-16:0, 2-18:1)
   1-phosphatidyl-1D-myo-inositol (1-16:0, 2-18:1) → 0.704918 1-phosphatidyl-1D-myo-inositol  (cytoplasm)

1867. PI 3,5-P2 phosphatase (1-16:1, 2-18:1), cytoplasm
   H2O + 1-phosphatidyl-1D-myo-inositol 3,5-bisphosphate (1-16:1, 2-18:1) → phosphate + 1-phosphatidyl-1D-myo-inositol 3-phosphate (1-16:1, 2-18:1)  (cytoplasm)
   Genes: INP52 or INP53

1868. PI 3-P phosphatase (1-16:1, 2-18:1), cytoplasm
   H2O + 1-phosphatidyl-1D-myo-inositol 3-phosphate (1-16:1, 2-18:1) → phosphate + 1-phosphatidyl-1D-myo-inositol (1-16:1, 2-18:1)  (cytoplasm)
   Genes: YMR1 or INP52 or INP53

1869. isa 1-phosphatidyl-1D-myo-inositol for PI (1-16:1, 2-18:1)
   1-phosphatidyl-1D-myo-inositol (1-16:1, 2-18:1) → 0.704918 1-phosphatidyl-1D-myo-inositol  (cytoplasm)

1870. PI 3,5-P2 phosphatase (1-18:0, 2-18:1), cytoplasm
   H2O + 1-phosphatidyl-1D-myo-inositol 3,5-bisphosphate (1-18:0, 2-18:1) → phosphate + 1-phosphatidyl-1D-myo-inositol 3-phosphate (1-18:0, 2-18:1)  (cytoplasm)
   Genes: INP52 or INP53

1871. PI 3-P phosphatase (1-18:0, 2-18:1), cytoplasm
   H2O + 1-phosphatidyl-1D-myo-inositol 3-phosphate (1-18:0, 2-18:1) → phosphate + 1-phosphatidyl-1D-myo-inositol (1-18:0, 2-18:1)  (cytoplasm)
   Genes: YMR1 or INP52 or INP53

1872. isa 1-phosphatidyl-1D-myo-inositol for PI (1-18:0, 2-18:1)
   1-phosphatidyl-1D-myo-inositol (1-18:0, 2-18:1) → 0.737705 1-phosphatidyl-1D-myo-inositol  (cytoplasm)

1873. PI 3,5-P2 phosphatase (1-18:1, 2-18:1), cytoplasm
   H2O + 1-phosphatidyl-1D-myo-inositol 3,5-bisphosphate (1-18:1, 2-18:1) → phosphate + 1-phosphatidyl-1D-myo-inositol 3-phosphate (1-18:1, 2-18:1)  (cytoplasm)
   Genes: INP52 or INP53

1874. PI 3-P phosphatase (1-18:1, 2-18:1), cytoplasm
   H2O + 1-phosphatidyl-1D-myo-inositol 3-phosphate (1-18:1, 2-18:1) → phosphate + 1-phosphatidyl-1D-myo-inositol (1-18:1, 2-18:1)  (cytoplasm)
   Genes: YMR1 or INP52 or INP53

1875. isa 1-phosphatidyl-1D-myo-inositol for PI (1-18:1, 2-18:1)
   1-phosphatidyl-1D-myo-inositol (1-18:1, 2-18:1) → 0.737705 1-phosphatidyl-1D-myo-inositol  (cytoplasm)

1876. PI 4,5-P2 phosphatase (1-16:0, 2-16:1), cytoplasm
   H2O + 1-phosphatidyl-1D-myo-inositol 4,5-bisphosphate (1-16:0, 2-16:1) → phosphate + 1-phosphatidyl-1D-myo-inositol 4-phosphate (1-16:0, 2-16:1)  (cytoplasm)
   Genes: INP51 or INP52 or INP53

1877. PI 4-P phosphatase (1-16:0, 2-16:1), cytoplasm
   H2O + 1-phosphatidyl-1D-myo-inositol 4-phosphate (1-16:0, 2-16:1) → phosphate + 1-phosphatidyl-1D-myo-inositol (1-16:0, 2-16:1)  (cytoplasm)
   Genes: INP52 or INP53

1878. PI 4,5-P2 phosphatase (1-16:1, 2-16:1), cytoplasm
   H2O + 1-phosphatidyl-1D-myo-inositol 4,5-bisphosphate (1-16:1, 2-16:1) → phosphate + 1-phosphatidyl-1D-myo-inositol 4-phosphate (1-16:1, 2-16:1)  (cytoplasm)
   Genes: INP51 or INP52 or INP53

1879. PI 4-P phosphatase (1-16:1, 2-16:1), cytoplasm
   H2O + 1-phosphatidyl-1D-myo-inositol 4-phosphate (1-16:1, 2-16:1) → phosphate + 1-phosphatidyl-1D-myo-inositol (1-16:1, 2-16:1)  (cytoplasm)
   Genes: INP52 or INP53

1880. PI 4,5-P2 phosphatase (1-18:0, 2-16:1), cytoplasm
   H2O + 1-phosphatidyl-1D-myo-inositol 4,5-bisphosphate (1-18:0, 2-16:1) → phosphate + 1-phosphatidyl-1D-myo-inositol 4-phosphate (1-18:0, 2-16:1)  (cytoplasm)
   Genes: INP51 or INP52 or INP53

1881. PI 4-P phosphatase (1-18:0, 2-16:1), cytoplasm
   H2O + 1-phosphatidyl-1D-myo-inositol 4-phosphate (1-18:0, 2-16:1) → phosphate + 1-phosphatidyl-1D-myo-inositol (1-18:0, 2-16:1)  (cytoplasm)
   Genes: INP52 or INP53

1882. PI 4,5-P2 phosphatase (1-18:1, 2-16:1), cytoplasm
   H2O + 1-phosphatidyl-1D-myo-inositol 4,5-bisphosphate (1-18:1, 2-16:1) → phosphate + 1-phosphatidyl-1D-myo-inositol 4-phosphate (1-18:1, 2-16:1)  (cytoplasm)
   Genes: INP51 or INP52 or INP53

1883. PI 4-P phosphatase (1-18:1, 2-16:1), cytoplasm
   H2O + 1-phosphatidyl-1D-myo-inositol 4-phosphate (1-18:1, 2-16:1) → phosphate + 1-phosphatidyl-1D-myo-inositol (1-18:1, 2-16:1)  (cytoplasm)
   Genes: INP52 or INP53

1884. PI 4,5-P2 phosphatase (1-16:0, 2-18:1), cytoplasm
   H2O + 1-phosphatidyl-1D-myo-inositol 4,5-bisphosphate (1-16:0, 2-18:1) → phosphate + 1-phosphatidyl-1D-myo-inositol 4-phosphate (1-16:0, 2-18:1)  (cytoplasm)
   Genes: INP51 or INP52 or INP53

1885. PI 4-P phosphatase (1-16:0, 2-18:1), cytoplasm
   H2O + 1-phosphatidyl-1D-myo-inositol 4-phosphate (1-16:0, 2-18:1) → phosphate + 1-phosphatidyl-1D-myo-inositol (1-16:0, 2-18:1)  (cytoplasm)
   Genes: INP52 or INP53

1886. PI 4,5-P2 phosphatase (1-16:1, 2-18:1), cytoplasm
   H2O + 1-phosphatidyl-1D-myo-inositol 4,5-bisphosphate (1-16:1, 2-18:1) → phosphate + 1-phosphatidyl-1D-myo-inositol 4-phosphate (1-16:1, 2-18:1)  (cytoplasm)
   Genes: INP51 or INP52 or INP53

1887. PI 4-P phosphatase (1-16:1, 2-18:1), cytoplasm
   H2O + 1-phosphatidyl-1D-myo-inositol 4-phosphate (1-16:1, 2-18:1) → phosphate + 1-phosphatidyl-1D-myo-inositol (1-16:1, 2-18:1)  (cytoplasm)
   Genes: INP52 or INP53

1888. PI 4,5-P2 phosphatase (1-18:0, 2-18:1), cytoplasm
   H2O + 1-phosphatidyl-1D-myo-inositol 4,5-bisphosphate (1-18:0, 2-18:1) → phosphate + 1-phosphatidyl-1D-myo-inositol 4-phosphate (1-18:0, 2-18:1)  (cytoplasm)
   Genes: INP51 or INP52 or INP53

1889. PI 4-P phosphatase (1-18:0, 2-18:1), cytoplasm
   H2O + 1-phosphatidyl-1D-myo-inositol 4-phosphate (1-18:0, 2-18:1) → phosphate + 1-phosphatidyl-1D-myo-inositol (1-18:0, 2-18:1)  (cytoplasm)
   Genes: INP52 or INP53

1890. PI 4,5-P2 phosphatase (1-18:1, 2-18:1), cytoplasm
   H2O + 1-phosphatidyl-1D-myo-inositol 4,5-bisphosphate (1-18:1, 2-18:1) → phosphate + 1-phosphatidyl-1D-myo-inositol 4-phosphate (1-18:1, 2-18:1)  (cytoplasm)
   Genes: INP51 or INP52 or INP53

1891. PI 4-P phosphatase (1-18:1, 2-18:1), cytoplasm
   H2O + 1-phosphatidyl-1D-myo-inositol 4-phosphate (1-18:1, 2-18:1) → phosphate + 1-phosphatidyl-1D-myo-inositol (1-18:1, 2-18:1)  (cytoplasm)
   Genes: INP52 or INP53

1892. PI 4,5-P2 phosphatase (1-16:0, 2-16:1), ER membrane
   H2O + 1-phosphatidyl-1D-myo-inositol 4,5-bisphosphate (1-16:0, 2-16:1) → phosphate + 1-phosphatidyl-1D-myo-inositol 4-phosphate (1-16:0, 2-16:1)  (endoplasmic reticulum membrane)
   Genes: INP54

1893. PI 4-P phosphatase (1-16:0, 2-16:1), ER membrane
   H2O + 1-phosphatidyl-1D-myo-inositol 4-phosphate (1-16:0, 2-16:1) → phosphate + 1-phosphatidyl-1D-myo-inositol (1-16:0, 2-16:1)  (endoplasmic reticulum membrane)
   Genes: SAC1

1894. PI 4,5-P2 phosphatase (1-16:1, 2-16:1), ER membrane
   H2O + 1-phosphatidyl-1D-myo-inositol 4,5-bisphosphate (1-16:1, 2-16:1) → phosphate + 1-phosphatidyl-1D-myo-inositol 4-phosphate (1-16:1, 2-16:1)  (endoplasmic reticulum membrane)
   Genes: INP54

1895. PI 4-P phosphatase (1-16:1, 2-16:1), ER membrane
   H2O + 1-phosphatidyl-1D-myo-inositol 4-phosphate (1-16:1, 2-16:1) → phosphate + 1-phosphatidyl-1D-myo-inositol (1-16:1, 2-16:1)  (endoplasmic reticulum membrane)
   Genes: SAC1

1896. PI 4,5-P2 phosphatase (1-18:0, 2-16:1), ER membrane
   H2O + 1-phosphatidyl-1D-myo-inositol 4,5-bisphosphate (1-18:0, 2-16:1) → phosphate + 1-phosphatidyl-1D-myo-inositol 4-phosphate (1-18:0, 2-16:1)  (endoplasmic reticulum membrane)
   Genes: INP54

1897. PI 4-P phosphatase (1-18:0, 2-16:1), ER membrane
   H2O + 1-phosphatidyl-1D-myo-inositol 4-phosphate (1-18:0, 2-16:1) → phosphate + 1-phosphatidyl-1D-myo-inositol (1-18:0, 2-16:1)  (endoplasmic reticulum membrane)
   Genes: SAC1

1898. PI 4,5-P2 phosphatase (1-18:1, 2-16:1), ER membrane
   H2O + 1-phosphatidyl-1D-myo-inositol 4,5-bisphosphate (1-18:1, 2-16:1) → phosphate + 1-phosphatidyl-1D-myo-inositol 4-phosphate (1-18:1, 2-16:1)  (endoplasmic reticulum membrane)
   Genes: INP54

1899. PI 4-P phosphatase (1-18:1, 2-16:1), ER membrane
   H2O + 1-phosphatidyl-1D-myo-inositol 4-phosphate (1-18:1, 2-16:1) → phosphate + 1-phosphatidyl-1D-myo-inositol (1-18:1, 2-16:1)  (endoplasmic reticulum membrane)
   Genes: SAC1

1900. PI 4,5-P2 phosphatase (1-16:0, 2-18:1), ER membrane
   H2O + 1-phosphatidyl-1D-myo-inositol 4,5-bisphosphate (1-16:0, 2-18:1) → phosphate + 1-phosphatidyl-1D-myo-inositol 4-phosphate (1-16:0, 2-18:1)  (endoplasmic reticulum membrane)
   Genes: INP54

1901. PI 4-P phosphatase (1-16:0, 2-18:1), ER membrane
   H2O + 1-phosphatidyl-1D-myo-inositol 4-phosphate (1-16:0, 2-18:1) → phosphate + 1-phosphatidyl-1D-myo-inositol (1-16:0, 2-18:1)  (endoplasmic reticulum membrane)
   Genes: SAC1

1902. PI 4,5-P2 phosphatase (1-16:1, 2-18:1), ER membrane
   H2O + 1-phosphatidyl-1D-myo-inositol 4,5-bisphosphate (1-16:1, 2-18:1) → phosphate + 1-phosphatidyl-1D-myo-inositol 4-phosphate (1-16:1, 2-18:1)  (endoplasmic reticulum membrane)
   Genes: INP54

1903. PI 4-P phosphatase (1-16:1, 2-18:1), ER membrane
   H2O + 1-phosphatidyl-1D-myo-inositol 4-phosphate (1-16:1, 2-18:1) → phosphate + 1-phosphatidyl-1D-myo-inositol (1-16:1, 2-18:1)  (endoplasmic reticulum membrane)
   Genes: SAC1

1904. PI 4,5-P2 phosphatase (1-18:0, 2-18:1), ER membrane
   H2O + 1-phosphatidyl-1D-myo-inositol 4,5-bisphosphate (1-18:0, 2-18:1) → phosphate + 1-phosphatidyl-1D-myo-inositol 4-phosphate (1-18:0, 2-18:1)  (endoplasmic reticulum membrane)
   Genes: INP54

1905. PI 4-P phosphatase (1-18:0, 2-18:1), ER membrane
   H2O + 1-phosphatidyl-1D-myo-inositol 4-phosphate (1-18:0, 2-18:1) → phosphate + 1-phosphatidyl-1D-myo-inositol (1-18:0, 2-18:1)  (endoplasmic reticulum membrane)
   Genes: SAC1

1906. PI 4,5-P2 phosphatase (1-18:1, 2-18:1), ER membrane
   H2O + 1-phosphatidyl-1D-myo-inositol 4,5-bisphosphate (1-18:1, 2-18:1) → phosphate + 1-phosphatidyl-1D-myo-inositol 4-phosphate (1-18:1, 2-18:1)  (endoplasmic reticulum membrane)
   Genes: INP54

1907. PI 4-P phosphatase (1-18:1, 2-18:1), ER membrane
   H2O + 1-phosphatidyl-1D-myo-inositol 4-phosphate (1-18:1, 2-18:1) → phosphate + 1-phosphatidyl-1D-myo-inositol (1-18:1, 2-18:1)  (endoplasmic reticulum membrane)
   Genes: SAC1

1908. lysoPA phosphatase (16:0), cytoplasm
   H2O + 1-acyl-sn-glycerol 3-phosphate (16:0) → phosphate + 1-monoglyceride (16:0)  (cytoplasm)
   Genes: PHM8

1909. lysoPA phosphatase (16:1), cytoplasm
   H2O + 1-acyl-sn-glycerol 3-phosphate (16:1) → phosphate + 1-monoglyceride (16:1)  (cytoplasm)
   Genes: PHM8

1910. lysoPA phosphatase (18:0), cytoplasm
   H2O + 1-acyl-sn-glycerol 3-phosphate (18:0) → phosphate + 1-monoglyceride (18:0)  (cytoplasm)
   Genes: PHM8

1911. lysoPA phosphatase (18:1), cytoplasm
   H2O + 1-acyl-sn-glycerol 3-phosphate (18:1) → phosphate + 1-monoglyceride (18:1)  (cytoplasm)
   Genes: PHM8

1912. lysoPA phosphatase (16:0), vacuolar membrane
   H2O + 1-acyl-sn-glycerol 3-phosphate (16:0) → phosphate + 1-monoglyceride (16:0)  (vacuolar membrane)
   Genes: DPP1

1913. lysoPA phosphatase (16:1), vacuolar membrane
   H2O + 1-acyl-sn-glycerol 3-phosphate (16:1) → phosphate + 1-monoglyceride (16:1)  (vacuolar membrane)
   Genes: DPP1

1914. lysoPA phosphatase (18:0), vacuolar membrane
   H2O + 1-acyl-sn-glycerol 3-phosphate (18:0) → phosphate + 1-monoglyceride (18:0)  (vacuolar membrane)
   Genes: DPP1

1915. lysoPA phosphatase (18:1), vacuolar membrane
   H2O + 1-acyl-sn-glycerol 3-phosphate (18:1) → phosphate + 1-monoglyceride (18:1)  (vacuolar membrane)
   Genes: DPP1

1916. lysoPA phosphatase (16:0), Golgi membrane
   H2O + 1-acyl-sn-glycerol 3-phosphate (16:0) → phosphate + 1-monoglyceride (16:0)  (Golgi membrane)
   Genes: LPP1

1917. lysoPA phosphatase (16:1), Golgi membrane
   H2O + 1-acyl-sn-glycerol 3-phosphate (16:1) → phosphate + 1-monoglyceride (16:1)  (Golgi membrane)
   Genes: LPP1

1918. lysoPA phosphatase (18:0), Golgi membrane
   H2O + 1-acyl-sn-glycerol 3-phosphate (18:0) → phosphate + 1-monoglyceride (18:0)  (Golgi membrane)
   Genes: LPP1

1919. lysoPA phosphatase (18:1), Golgi membrane
   H2O + 1-acyl-sn-glycerol 3-phosphate (18:1) → phosphate + 1-monoglyceride (18:1)  (Golgi membrane)
   Genes: LPP1

1920. ergosteryl ester hydrolase (16:1), lipid particle
   ergosteryl palmitoleate + H2O → ergosterol + H+ + palmitoleate  (lipid particle)
   Genes: TGL1 or YEH1

1921. fatty-acid--CoA ligase (hexadecenoate), lipid particle
   CoA + ATP + palmitoleate ⇌ diphosphate + AMP + palmitoleoyl-CoA  (lipid particle)
   Genes: FAA4 or FAA1

1922. glycerol-3-phosphate acyltransferase (16:1), lipid particle
   glycerol 3-phosphate + palmitoleoyl-CoA → CoA + 1-acyl-sn-glycerol 3-phosphate (16:1)  (lipid particle)
   Genes: GPT2

1923. 1-acyl-sn-glycerol-3-phosphate acyltransferase (1-16:1, 2-18:1), lipid particle
   oleoyl-CoA + 1-acyl-sn-glycerol 3-phosphate (16:1) → CoA + phosphatidate (1-16:1, 2-18:1)  (lipid particle)
   Genes: SLC1 or TGL4 or TGL5

1924. dihydroxyacetone phosphate acyltransferase (16:1), lipid particle
   dihydroxyacetone phosphate + palmitoleoyl-CoA → CoA + acylglycerone phosphate (16:1)  (lipid particle)
   Genes: GPT2

1925. acyl dhap reductase (16:1), lipid particle
   H+ + acylglycerone phosphate (16:1) + NADPH → 1-acyl-sn-glycerol 3-phosphate (16:1) + NADP(+)  (lipid particle)
   Genes: AYR1

1926. diacylglycerol acyltransferase (1-16:0, 2-16:1, 3-16:1), lipid particle
   palmitoleoyl-CoA + diglyceride (1-16:0, 2-16:1) → CoA + triglyceride (1-16:0, 2-16:1, 3-16:1)  (lipid particle)
   Genes: DGA1

1927. TAG lipase (1-16:0, 2-16:1, 3-16:1), lipid particle
   triglyceride (1-16:0, 2-16:1, 3-16:1) + H2O → H+ + palmitoleate + diglyceride (1-16:0, 2-16:1)  (lipid particle)
   Genes: LDH1 or TGL4 or TGL3 or TGL5

1928. diacylglycerol acyltransferase (1-16:0, 2-16:1, 3-16:0), lipid particle
   palmitoyl-CoA + diglyceride (1-16:0, 2-16:1) → CoA + triglyceride (1-16:0, 2-16:1, 3-16:0)  (lipid particle)
   Genes: DGA1

1929. TAG lipase (1-16:0, 2-16:1, 3-16:0), lipid particle
   triglyceride (1-16:0, 2-16:1, 3-16:0) + H2O → H+ + palmitate + diglyceride (1-16:0, 2-16:1)  (lipid particle)
   Genes: LDH1 or TGL4 or TGL3 or TGL5

1930. fatty-acid--CoA ligase (hexadecanoate), lipid particle
   CoA + ATP + palmitate ⇌ diphosphate + AMP + palmitoyl-CoA  (lipid particle)
   Genes: FAA4 or FAA1

1931. glycerol-3-phosphate acyltransferase (16:0), lipid particle
   glycerol 3-phosphate + palmitoyl-CoA → CoA + 1-acyl-sn-glycerol 3-phosphate (16:0)  (lipid particle)
   Genes: GPT2

1932. 1-acyl-sn-glycerol-3-phosphate acyltransferase (1-16:0, 2-18:1), lipid particle
   oleoyl-CoA + 1-acyl-sn-glycerol 3-phosphate (16:0) → CoA + phosphatidate (1-16:0, 2-18:1)  (lipid particle)
   Genes: SLC1 or TGL4 or TGL5

1933. dihydroxyacetone phosphate acyltransferase (16:0), lipid particle
   dihydroxyacetone phosphate + palmitoyl-CoA → CoA + acylglycerone phosphate (16:0)  (lipid particle)
   Genes: GPT2

1934. acyl dhap reductase (16:0), lipid particle
   H+ + acylglycerone phosphate (16:0) + NADPH → 1-acyl-sn-glycerol 3-phosphate (16:0) + NADP(+)  (lipid particle)
   Genes: AYR1

1935. diacylglycerol acyltransferase (1-16:0, 2-18:1, 3-16:0), lipid particle
   palmitoyl-CoA + diglyceride (1-16:0, 2-18:1) → CoA + triglyceride (1-16:0, 2-18:1, 3-16:0)  (lipid particle)
   Genes: DGA1

1936. TAG lipase (1-16:0, 2-18:1, 3-16:0), lipid particle
   triglyceride (1-16:0, 2-18:1, 3-16:0) + H2O → H+ + palmitate + diglyceride (1-16:0, 2-18:1)  (lipid particle)
   Genes: LDH1 or TGL4 or TGL3 or TGL5

1937. diacylglycerol acyltransferase (1-16:0, 2-18:1, 3-16:1), lipid particle
   palmitoleoyl-CoA + diglyceride (1-16:0, 2-18:1) → CoA + triglyceride (1-16:0, 2-18:1, 3-16:1)  (lipid particle)
   Genes: DGA1

1938. TAG lipase (1-16:0, 2-18:1, 3-16:1), lipid particle
   triglyceride (1-16:0, 2-18:1, 3-16:1) + H2O → H+ + palmitoleate + diglyceride (1-16:0, 2-18:1)  (lipid particle)
   Genes: LDH1 or TGL4 or TGL3 or TGL5

1939. diacylglycerol acyltransferase (1-16:0, 2-18:1, 3-18:0), lipid particle
   stearoyl-CoA + diglyceride (1-16:0, 2-18:1) → CoA + triglyceride (1-16:0, 2-18:1, 3-18:0)  (lipid particle)
   Genes: DGA1

1940. TAG lipase (1-16:0, 2-18:1, 3-18:0), lipid particle
   triglyceride (1-16:0, 2-18:1, 3-18:0) + H2O → H+ + stearate + diglyceride (1-16:0, 2-18:1)  (lipid particle)
   Genes: LDH1 or TGL4 or TGL3 or TGL5

1941. fatty-acid--CoA ligase (octadecanoate), lipid particle
   CoA + ATP + stearate ⇌ diphosphate + AMP + stearoyl-CoA  (lipid particle)
   Genes: FAA4 or FAA1

1942. glycerol-3-phosphate acyltransferase (18:0), lipid particle
   glycerol 3-phosphate + stearoyl-CoA → CoA + 1-acyl-sn-glycerol 3-phosphate (18:0)  (lipid particle)
   Genes: GPT2

1943. 1-acyl-sn-glycerol-3-phosphate acyltransferase (1-18:0, 2-18:1), lipid particle
   oleoyl-CoA + 1-acyl-sn-glycerol 3-phosphate (18:0) → CoA + phosphatidate (1-18:0, 2-18:1)  (lipid particle)
   Genes: SLC1 or TGL4 or TGL5

1944. dihydroxyacetone phosphate acyltransferase (18:0), lipid particle
   dihydroxyacetone phosphate + stearoyl-CoA → CoA + acylglycerone phosphate (18:0)  (lipid particle)
   Genes: GPT2

1945. acyl dhap reductase (18:0), lipid particle
   H+ + acylglycerone phosphate (18:0) + NADPH → 1-acyl-sn-glycerol 3-phosphate (18:0) + NADP(+)  (lipid particle)
   Genes: AYR1

1946. diacylglycerol acyltransferase (1-16:0, 2-16:1, 3-18:0), lipid particle
   stearoyl-CoA + diglyceride (1-16:0, 2-16:1) → CoA + triglyceride (1-16:0, 2-16:1, 3-18:0)  (lipid particle)
   Genes: DGA1

1947. TAG lipase (1-16:0, 2-16:1, 3-18:0), lipid particle
   triglyceride (1-16:0, 2-16:1, 3-18:0) + H2O → H+ + stearate + diglyceride (1-16:0, 2-16:1)  (lipid particle)
   Genes: LDH1 or TGL4 or TGL3 or TGL5

1948. diacylglycerol acyltransferase (1-16:0, 2-16:1, 3-18:1), lipid particle
   oleoyl-CoA + diglyceride (1-16:0, 2-16:1) → CoA + triglyceride (1-16:0, 2-16:1, 3-18:1)  (lipid particle)
   Genes: DGA1

1949. TAG lipase (1-16:0, 2-16:1, 3-18:1), lipid particle
   triglyceride (1-16:0, 2-16:1, 3-18:1) + H2O → H+ + oleate + diglyceride (1-16:0, 2-16:1)  (lipid particle)
   Genes: LDH1 or TGL4 or TGL3 or TGL5

1950. fatty-acid--CoA ligase (octadecenoate), lipid particle
   CoA + ATP + oleate ⇌ diphosphate + AMP + oleoyl-CoA  (lipid particle)
   Genes: FAA4 or FAA1

1951. glycerol-3-phosphate acyltransferase (18:1), lipid particle
   glycerol 3-phosphate + oleoyl-CoA → CoA + 1-acyl-sn-glycerol 3-phosphate (18:1)  (lipid particle)
   Genes: GPT2

1952. 1-acyl-sn-glycerol-3-phosphate acyltransferase (1-18:1, 2-18:1), lipid particle
   oleoyl-CoA + 1-acyl-sn-glycerol 3-phosphate (18:1) → CoA + phosphatidate (1-18:1, 2-18:1)  (lipid particle)
   Genes: SLC1 or TGL4 or TGL5

1953. dihydroxyacetone phosphate acyltransferase (18:1), lipid particle
   dihydroxyacetone phosphate + oleoyl-CoA → CoA + acylglycerone phosphate (18:1)  (lipid particle)
   Genes: GPT2

1954. acyl dhap reductase (18:1), lipid particle
   H+ + acylglycerone phosphate (18:1) + NADPH → 1-acyl-sn-glycerol 3-phosphate (18:1) + NADP(+)  (lipid particle)
   Genes: AYR1

1955. diacylglycerol acyltransferase (1-16:0, 2-18:1, 3-18:1), lipid particle
   oleoyl-CoA + diglyceride (1-16:0, 2-18:1) → CoA + triglyceride (1-16:0, 2-18:1, 3-18:1)  (lipid particle)
   Genes: DGA1

1956. TAG lipase (1-16:0, 2-18:1, 3-18:1), lipid particle
   triglyceride (1-16:0, 2-18:1, 3-18:1) + H2O → H+ + oleate + diglyceride (1-16:0, 2-18:1)  (lipid particle)
   Genes: LDH1 or TGL4 or TGL3 or TGL5

1957. DAG lipase (1-16:0, 2-18:1), lipid particle
   diglyceride (1-16:0, 2-18:1) + H2O → H+ + oleate + 1-monoglyceride (16:0)  (lipid particle)
   Genes: TGL3

1958. MAG lipase (1-16:0), lipid particle
   H2O + 1-monoglyceride (16:0) → H+ + palmitate + glycerol  (lipid particle)
   Genes: YJU3

1959. diacylglycerol acyltransferase (1-16:1, 2-16:1, 3-18:1), lipid particle
   oleoyl-CoA + diglyceride (1-16:1, 2-16:1) → CoA + triglyceride (1-16:1, 2-16:1, 3-18:1)  (lipid particle)
   Genes: DGA1

1960. TAG lipase (1-16:1, 2-16:1, 3-18:1), lipid particle
   triglyceride (1-16:1, 2-16:1, 3-18:1) + H2O → H+ + oleate + diglyceride (1-16:1, 2-16:1)  (lipid particle)
   Genes: LDH1 or TGL4 or TGL3 or TGL5

1961. diacylglycerol acyltransferase (1-16:1, 2-16:1, 3-16:0), lipid particle
   palmitoyl-CoA + diglyceride (1-16:1, 2-16:1) → CoA + triglyceride (1-16:1, 2-16:1, 3-16:0)  (lipid particle)
   Genes: DGA1

1962. TAG lipase (1-16:1, 2-16:1, 3-16:0), lipid particle
   triglyceride (1-16:1, 2-16:1, 3-16:0) + H2O → H+ + palmitate + diglyceride (1-16:1, 2-16:1)  (lipid particle)
   Genes: LDH1 or TGL4 or TGL3 or TGL5

1963. diacylglycerol acyltransferase (1-16:1, 2-16:1, 3-16:1), lipid particle
   palmitoleoyl-CoA + diglyceride (1-16:1, 2-16:1) → CoA + triglyceride (1-16:1, 2-16:1, 3-16:1)  (lipid particle)
   Genes: DGA1

1964. TAG lipase (1-16:1, 2-16:1, 3-16:1), lipid particle
   triglyceride (1-16:1, 2-16:1, 3-16:1) + H2O → H+ + palmitoleate + diglyceride (1-16:1, 2-16:1)  (lipid particle)
   Genes: LDH1 or TGL4 or TGL3 or TGL5

1965. diacylglycerol acyltransferase (1-16:1, 2-16:1, 3-18:0), lipid particle
   stearoyl-CoA + diglyceride (1-16:1, 2-16:1) → CoA + triglyceride (1-16:1, 2-16:1, 3-18:0)  (lipid particle)
   Genes: DGA1

1966. TAG lipase (1-16:1, 2-16:1, 3-18:0), lipid particle
   triglyceride (1-16:1, 2-16:1, 3-18:0) + H2O → H+ + stearate + diglyceride (1-16:1, 2-16:1)  (lipid particle)
   Genes: LDH1 or TGL4 or TGL3 or TGL5

1967. DAG lipase (1-16:1, 2-16:1), lipid particle
   diglyceride (1-16:1, 2-16:1) + H2O → H+ + palmitoleate + 1-monoglyceride (16:1)  (lipid particle)
   Genes: TGL3

1968. MAG lipase (1-16:1), lipid particle
   H2O + 1-monoglyceride (16:1) → H+ + palmitoleate + glycerol  (lipid particle)
   Genes: YJU3

1969. diacylglycerol acyltransferase (1-16:1, 2-18:1, 3-18:1), lipid particle
   oleoyl-CoA + diglyceride (1-16:1, 2-18:1) → CoA + triglyceride (1-16:1, 2-18:1, 3-18:1)  (lipid particle)
   Genes: DGA1

1970. TAG lipase (1-16:1, 2-18:1, 3-18:1), lipid particle
   triglyceride (1-16:1, 2-18:1, 3-18:1) + H2O → H+ + oleate + diglyceride (1-16:1, 2-18:1)  (lipid particle)
   Genes: LDH1 or TGL4 or TGL3 or TGL5

1971. diacylglycerol acyltransferase (1-16:1, 2-18:1, 3-16:0), lipid particle
   palmitoyl-CoA + diglyceride (1-16:1, 2-18:1) → CoA + triglyceride (1-16:1, 2-18:1, 3-16:0)  (lipid particle)
   Genes: DGA1

1972. TAG lipase (1-16:1, 2-18:1, 3-16:0), lipid particle
   triglyceride (1-16:1, 2-18:1, 3-16:0) + H2O → H+ + palmitate + diglyceride (1-16:1, 2-18:1)  (lipid particle)
   Genes: LDH1 or TGL4 or TGL3 or TGL5

1973. diacylglycerol acyltransferase (1-16:1, 2-18:1, 3-16:1), lipid particle
   palmitoleoyl-CoA + diglyceride (1-16:1, 2-18:1) → CoA + triglyceride (1-16:1, 2-18:1, 3-16:1)  (lipid particle)
   Genes: DGA1

1974. TAG lipase (1-16:1, 2-18:1, 3-16:1), lipid particle
   triglyceride (1-16:1, 2-18:1, 3-16:1) + H2O → H+ + palmitoleate + diglyceride (1-16:1, 2-18:1)  (lipid particle)
   Genes: LDH1 or TGL4 or TGL3 or TGL5

1975. diacylglycerol acyltransferase (1-16:1, 2-18:1, 3-18:0), lipid particle
   stearoyl-CoA + diglyceride (1-16:1, 2-18:1) → CoA + triglyceride (1-16:1, 2-18:1, 3-18:0)  (lipid particle)
   Genes: DGA1

1976. TAG lipase (1-16:1, 2-18:1, 3-18:0), lipid particle
   triglyceride (1-16:1, 2-18:1, 3-18:0) + H2O → H+ + stearate + diglyceride (1-16:1, 2-18:1)  (lipid particle)
   Genes: LDH1 or TGL4 or TGL3 or TGL5

1977. DAG lipase (1-16:1, 2-18:1), lipid particle
   diglyceride (1-16:1, 2-18:1) + H2O → H+ + oleate + 1-monoglyceride (16:1)  (lipid particle)
   Genes: TGL3

1978. diacylglycerol acyltransferase (1-18:0, 2-16:1, 3-18:1), lipid particle
   oleoyl-CoA + diglyceride (1-18:0, 2-16:1) → CoA + triglyceride (1-18:0, 2-16:1, 3-18:1)  (lipid particle)
   Genes: DGA1

1979. TAG lipase (1-18:0, 2-16:1, 3-18:1), lipid particle
   triglyceride (1-18:0, 2-16:1, 3-18:1) + H2O → H+ + oleate + diglyceride (1-18:0, 2-16:1)  (lipid particle)
   Genes: LDH1 or TGL4 or TGL3 or TGL5

1980. diacylglycerol acyltransferase (1-18:0, 2-16:1, 3-16:0), lipid particle
   palmitoyl-CoA + diglyceride (1-18:0, 2-16:1) → CoA + triglyceride (1-18:0, 2-16:1, 3-16:0)  (lipid particle)
   Genes: DGA1

1981. TAG lipase (1-18:0, 2-16:1, 3-16:0), lipid particle
   triglyceride (1-18:0, 2-16:1, 3-16:0) + H2O → H+ + palmitate + diglyceride (1-18:0, 2-16:1)  (lipid particle)
   Genes: LDH1 or TGL4 or TGL3 or TGL5

1982. diacylglycerol acyltransferase (1-18:0, 2-16:1, 3-16:1), lipid particle
   palmitoleoyl-CoA + diglyceride (1-18:0, 2-16:1) → CoA + triglyceride (1-18:0, 2-16:1, 3-16:1)  (lipid particle)
   Genes: DGA1

1983. TAG lipase (1-18:0, 2-16:1, 3-16:1), lipid particle
   triglyceride (1-18:0, 2-16:1, 3-16:1) + H2O → H+ + palmitoleate + diglyceride (1-18:0, 2-16:1)  (lipid particle)
   Genes: LDH1 or TGL4 or TGL3 or TGL5

1984. diacylglycerol acyltransferase (1-18:0, 2-16:1, 3-18:0), lipid particle
   stearoyl-CoA + diglyceride (1-18:0, 2-16:1) → CoA + triglyceride (1-18:0, 2-16:1, 3-18:0)  (lipid particle)
   Genes: DGA1

1985. TAG lipase (1-18:0, 2-16:1, 3-18:0), lipid particle
   triglyceride (1-18:0, 2-16:1, 3-18:0) + H2O → H+ + stearate + diglyceride (1-18:0, 2-16:1)  (lipid particle)
   Genes: LDH1 or TGL4 or TGL3 or TGL5

1986. DAG lipase (1-18:0, 2-16:1), lipid particle
   diglyceride (1-18:0, 2-16:1) + H2O → H+ + palmitoleate + 1-monoglyceride (18:0)  (lipid particle)
   Genes: TGL3

1987. MAG lipase (1-18:0), lipid particle
   H2O + 1-monoglyceride (18:0) → H+ + stearate + glycerol  (lipid particle)
   Genes: YJU3

1988. diacylglycerol acyltransferase (1-18:0, 2-18:1, 3-18:1), lipid particle
   oleoyl-CoA + diglyceride (1-18:0, 2-18:1) → CoA + triglyceride (1-18:0, 2-18:1, 3-18:1)  (lipid particle)
   Genes: DGA1

1989. TAG lipase (1-18:0, 2-18:1, 3-18:1), lipid particle
   triglyceride (1-18:0, 2-18:1, 3-18:1) + H2O → H+ + oleate + diglyceride (1-18:0, 2-18:1)  (lipid particle)
   Genes: LDH1 or TGL4 or TGL3 or TGL5

1990. diacylglycerol acyltransferase (1-18:0, 2-18:1, 3-16:0), lipid particle
   palmitoyl-CoA + diglyceride (1-18:0, 2-18:1) → CoA + triglyceride (1-18:0, 2-18:1, 3-16:0)  (lipid particle)
   Genes: DGA1

1991. TAG lipase (1-18:0, 2-18:1, 3-16:0), lipid particle
   triglyceride (1-18:0, 2-18:1, 3-16:0) + H2O → H+ + palmitate + diglyceride (1-18:0, 2-18:1)  (lipid particle)
   Genes: LDH1 or TGL4 or TGL3 or TGL5

1992. diacylglycerol acyltransferase (1-18:0, 2-18:1, 3-16:1), lipid particle
   palmitoleoyl-CoA + diglyceride (1-18:0, 2-18:1) → CoA + triglyceride (1-18:0, 2-18:1, 3-16:1)  (lipid particle)
   Genes: DGA1

1993. TAG lipase (1-18:0, 2-18:1, 3-16:1), lipid particle
   triglyceride (1-18:0, 2-18:1, 3-16:1) + H2O → H+ + palmitoleate + diglyceride (1-18:0, 2-18:1)  (lipid particle)
   Genes: LDH1 or TGL4 or TGL3 or TGL5

1994. diacylglycerol acyltransferase (1-18:0, 2-18:1, 3-18:0), lipid particle
   stearoyl-CoA + diglyceride (1-18:0, 2-18:1) → CoA + triglyceride (1-18:0, 2-18:1, 3-18:0)  (lipid particle)
   Genes: DGA1

1995. TAG lipase (1-18:0, 2-18:1, 3-18:0), lipid particle
   triglyceride (1-18:0, 2-18:1, 3-18:0) + H2O → H+ + stearate + diglyceride (1-18:0, 2-18:1)  (lipid particle)
   Genes: LDH1 or TGL4 or TGL3 or TGL5

1996. DAG lipase (1-18:0, 2-18:1), lipid particle
   diglyceride (1-18:0, 2-18:1) + H2O → H+ + oleate + 1-monoglyceride (18:0)  (lipid particle)
   Genes: TGL3

1997. diacylglycerol acyltransferase (1-18:1, 2-16:1, 3-18:1), lipid particle
   oleoyl-CoA + diglyceride (1-18:1, 2-16:1) → CoA + triglyceride (1-18:1, 2-16:1, 3-18:1)  (lipid particle)
   Genes: DGA1

1998. TAG lipase (1-18:1, 2-16:1, 3-18:1), lipid particle
   triglyceride (1-18:1, 2-16:1, 3-18:1) + H2O → H+ + oleate + diglyceride (1-18:1, 2-16:1)  (lipid particle)
   Genes: LDH1 or TGL4 or TGL3 or TGL5

1999. diacylglycerol acyltransferase (1-18:1, 2-16:1, 3-16:0), lipid particle
   palmitoyl-CoA + diglyceride (1-18:1, 2-16:1) → CoA + triglyceride (1-18:1, 2-16:1, 3-16:0)  (lipid particle)
   Genes: DGA1

2000. TAG lipase (1-18:1, 2-16:1, 3-16:0), lipid particle
   triglyceride (1-18:1, 2-16:1, 3-16:0) + H2O → H+ + palmitate + diglyceride (1-18:1, 2-16:1)  (lipid particle)
   Genes: LDH1 or TGL4 or TGL3 or TGL5

2001. diacylglycerol acyltransferase (1-18:1, 2-16:1, 3-16:1), lipid particle
   palmitoleoyl-CoA + diglyceride (1-18:1, 2-16:1) → CoA + triglyceride (1-18:1, 2-16:1, 3-16:1)  (lipid particle)
   Genes: DGA1

2002. TAG lipase (1-18:1, 2-16:1, 3-16:1), lipid particle
   triglyceride (1-18:1, 2-16:1, 3-16:1) + H2O → H+ + palmitoleate + diglyceride (1-18:1, 2-16:1)  (lipid particle)
   Genes: LDH1 or TGL4 or TGL3 or TGL5

2003. diacylglycerol acyltransferase (1-18:1, 2-16:1, 3-18:0), lipid particle
   stearoyl-CoA + diglyceride (1-18:1, 2-16:1) → CoA + triglyceride (1-18:1, 2-16:1, 3-18:0)  (lipid particle)
   Genes: DGA1

2004. TAG lipase (1-18:1, 2-16:1, 3-18:0), lipid particle
   triglyceride (1-18:1, 2-16:1, 3-18:0) + H2O → H+ + stearate + diglyceride (1-18:1, 2-16:1)  (lipid particle)
   Genes: LDH1 or TGL4 or TGL3 or TGL5

2005. DAG lipase (1-18:1, 2-16:1), lipid particle
   diglyceride (1-18:1, 2-16:1) + H2O → H+ + palmitoleate + 1-monoglyceride (18:1)  (lipid particle)
   Genes: TGL3

2006. MAG lipase (1-18:1), lipid particle
   H2O + 1-monoglyceride (18:1) → H+ + oleate + glycerol  (lipid particle)
   Genes: YJU3

2007. diacylglycerol acyltransferase (1-18:1, 2-18:1, 3-18:1), lipid particle
   oleoyl-CoA + diglyceride (1-18:1, 2-18:1) → CoA + triglyceride (1-18:1, 2-18:1, 3-18:1)  (lipid particle)
   Genes: DGA1

2008. TAG lipase (1-18:1, 2-18:1, 3-18:1), lipid particle
   triglyceride (1-18:1, 2-18:1, 3-18:1) + H2O → H+ + oleate + diglyceride (1-18:1, 2-18:1)  (lipid particle)
   Genes: LDH1 or TGL4 or TGL3 or TGL5

2009. diacylglycerol acyltransferase (1-18:1, 2-18:1, 3-16:0), lipid particle
   palmitoyl-CoA + diglyceride (1-18:1, 2-18:1) → CoA + triglyceride (1-18:1, 2-18:1, 3-16:0)  (lipid particle)
   Genes: DGA1

2010. TAG lipase (1-18:1, 2-18:1, 3-16:0), lipid particle
   triglyceride (1-18:1, 2-18:1, 3-16:0) + H2O → H+ + palmitate + diglyceride (1-18:1, 2-18:1)  (lipid particle)
   Genes: LDH1 or TGL4 or TGL3 or TGL5

2011. diacylglycerol acyltransferase (1-18:1, 2-18:1, 3-16:1), lipid particle
   palmitoleoyl-CoA + diglyceride (1-18:1, 2-18:1) → CoA + triglyceride (1-18:1, 2-18:1, 3-16:1)  (lipid particle)
   Genes: DGA1

2012. TAG lipase (1-18:1, 2-18:1, 3-16:1), lipid particle
   triglyceride (1-18:1, 2-18:1, 3-16:1) + H2O → H+ + palmitoleate + diglyceride (1-18:1, 2-18:1)  (lipid particle)
   Genes: LDH1 or TGL4 or TGL3 or TGL5

2013. diacylglycerol acyltransferase (1-18:1, 2-18:1, 3-18:0), lipid particle
   stearoyl-CoA + diglyceride (1-18:1, 2-18:1) → CoA + triglyceride (1-18:1, 2-18:1, 3-18:0)  (lipid particle)
   Genes: DGA1

2014. TAG lipase (1-18:1, 2-18:1, 3-18:0), lipid particle
   triglyceride (1-18:1, 2-18:1, 3-18:0) + H2O → H+ + stearate + diglyceride (1-18:1, 2-18:1)  (lipid particle)
   Genes: LDH1 or TGL4 or TGL3 or TGL5

2015. DAG lipase (1-18:1, 2-18:1), lipid particle
   diglyceride (1-18:1, 2-18:1) + H2O → H+ + oleate + 1-monoglyceride (18:1)  (lipid particle)
   Genes: TGL3

2016. lysoPE (1-16:0) oleoyl-CoA acyltransferase, lipid particle
   oleoyl-CoA + 1-acylglycerophosphoethanolamine (16:0) → CoA + phosphatidylethanolamine (1-16:0, 2-18:1)  (lipid particle)
   Genes: TGL3